One subsystem of 796_or_mb1_mdr_rdr_dp_mb2_lib_bz_fix (JorgeAEP/JorgeEspejel_MasterThesis), a genome-scale metabolic model of an organism or community that the file does not name: 5 reactions and 2 genes.
The model file names no subsystems; reactions are grouped by the subsystem or pathway that their identifiers have in BiGG, VMH, KEGG or MetaCyc, so a group may be only a fragment of its pathway.

1. H2CPD
   4-Methyl-2-oxopentanoate + 2 H+ + Nicotinamide adenine dinucleotide - reduced -> (R)-2-hydroxyisocaproate + Nicotinamide adenine dinucleotide  (cytosol)

2. H2CT
   Coenzyme A + (R)-2-hydroxyisocaproate -> H2O + (R)-2-hydroxyisocaproyl-CoA  (cytosol)
   Genes: CPMLCC_02096

3. H2CD
   H+ + (R)-2-hydroxyisocaproyl-CoA -> H2O + 2-Isocaprenoyl-CoA  (cytosol)

4. L2OA
   H+ + 2-Isocaprenoyl-CoA + Nicotinamide adenine dinucleotide - reduced -> 2-Isocaproyl-CoA + Nicotinamide adenine dinucleotide  (cytosol)
   Genes: CPMLCC_02954

5. ICCT
   H2O + 2-Isocaproyl-CoA -> Coenzyme A + H+ + Isocaproate  (cytosol)
   Genes: CPMLCC_02096

Subsystem: Leucine Fermentation